One subsystem of AGORA2 Staphylococcus aureus M1255, a genome-scale metabolic model of Staphylococcus aureus M1255, version 2.01: 5 reactions and 3 genes.

1. beta-fructofuranosidase, EC 3.2.1.26
   H2O + Sucrose 6-phosphate -> D-Fructose + D-Glucose 6-phosphate  (cytosol)

2. Alpha-Glucosidase, EC 3.2.1.20
   H2O + Maltose -> 2 D-glucose  (cytosol)
   Genes: U7G_RS11225

3. maltose-6-phosphate hydrolase, EC 3.2.1.122
   H2O + Maltose 6-phosphate -> D-Glucose 6-phosphate + D-glucose  (cytosol)

4. maltose O-acetyltransferase, EC 2.3.1.79
   Acetyl-CoA + Maltose <-> Acetyl-maltose + CoA  (cytosol)
   Genes: U7G_RS16875

5. trehalose-6-phosphate hydrolase, EC 3.2.1.93
   H2O + alpha,alpha-Trehalose 6-phosphate -> D-Glucose 6-phosphate + D-glucose  (cytosol)
   Genes: U7G_RS05195

Subsystem: Starch and sucrose metabolism